5-hydroxybenzimidazolyl adenosylcobamide biosynthesis from adenosylcobinamide-GDP in Isoalcanivorax pacificus
Subsystem of Alcanivorax-pacificus (paromita98/RECONSTRUCTION-OF-GENOME-SCALE-METABOLIC-MODEL), a genome-scale metabolic model of Isoalcanivorax pacificus. It holds 6 reactions and 1 gene.

reaction | equation | compartment | EC | gene rule | PMID
rxn02897_c0: Nicotinate-nucleotide:dimethylbenzimidazole phospho-D-ribosyltransferase | Nicotinate ribonucleotide + Dimethylbenzimidazole ⇌ H+ + Niacin + alpha-Ribazole 5'-phosphate | cytosol | 2.4.2.21 | NZ_CP004387_1_3763960_3764943 | -
rxn03150_c0: alpha-ribazole 5-phosphate phosphatase | H2O + alpha-Ribazole 5'-phosphate → Phosphate + alpha-Ribazole | cytosol | 3.1.3.73 | - | -
rxn03538_c0: Adenosylcobalamin 5'-phosphate synthase | alpha-Ribazole + Adenosylcobinamide-GDP ⇌ H+ + GMP + Calomide | cytosol | 2.7.8.26 | - | -
rxn10582_c0: Nicotinate-nucleotide 5-hydroxybenzimidazole phosphoribosyltransferase | Nicotinate ribonucleotide + 5-hydroxybenzimidazole → H+ + Niacin + N1-(5-Phospho-alpha-D-ribosyl)-5-hydroxybenzimidazole | cytosol | 2.4.2.21 | NZ_CP004387_1_3763960_3764943 | -
rxn46006_c0: adenosylcobinamide-GDP ribazoletransferase | Adenosylcobinamide-GDP + N1-(5-Phospho-alpha-D-ribosyl)-5-hydroxybenzimidazole → H+ + GMP + Coalpha-[alpha-(5-hydroxybenzimidazolyl)]-Cobeta-adenosylcobamide 5'-phosphate | cytosol | 2.7.8.26 | - | -
rxn48494_c0: adenosylcobalamin/?-ribazole phosphatase | H2O + Coalpha-[alpha-(5-hydroxybenzimidazolyl)]-Cobeta-adenosylcobamide 5'-phosphate → Phosphate + Coalpha-[alpha-(5-hydroxybenzimidazolyl)]-Cobeta-adenosylcobamide | cytosol | 3.1.3.73 | - | -